One subsystem of model (SysBioInra/RBApy), a genome-scale metabolic model of Arabidopsis thaliana: 12 reactions and 26 genes.

reaction | equation | compartment | EC | gene rule | PMID
isocitrate dehydrogenase [NADP+], putative mitochondrial | Isocitrate + NADP+ ⇌ 2-Oxoglutarate_m + CO2_m + NADPH + H+_m | mitochondrion | 1.1.1.42 | ICDH or cICDH or AT5G14590 | -
2-oxoglutarate synthase | Reduced ferredoxin + Succinyl-CoA + CO2_m → Oxidized ferredoxin + 2-Oxoglutarate_m + CoA_m | mitochondrion | 1.2.7.3 | - | -
malate dehydrogenase [NAD], mitochondrial | (S)-Malate_m + NAD+ ⇌ Oxaloacetate_m + NADH + H+_m | mitochondrion | 1.1.1.37 | c-NAD-MDH1 or mMDH1 or PMDH1 or mMDH2 or MDH or PMDH2 or c-NAD-MDH2 or c-NAD-MDH3 or AT5G58330 | -
malate dehydrogenase, cytosolic, putative | (S)-Malate_c + NAD+ ⇌ Oxaloacetate_c + NADH + H+_c | cytosol | 1.1.1.37 | c-NAD-MDH1 or mMDH1 or PMDH1 or mMDH2 or MDH or PMDH2 or c-NAD-MDH2 or c-NAD-MDH3 or AT5G58330 | -
phosphoenolpyruvate carboxylase, putative / PEP carboxylase, putative (PPC1) | Orthophosphate_c + Oxaloacetate_c ⇌ H2O_c + Phosphoenolpyruvate_c + CO2_c | cytosol | 4.1.1.31 | PPC1 or PPC4 or PPC2 or PPC3 | -
fumarate hydratase, putative / fumarase, putative | (S)-Malate_c ⇌ Fumarate + H2O_c | cytosol | 4.2.1.2 | FUM2 | -
malate dehydrogenase, glyoxysomal, putative | (S)-Malate_x + NAD+_x ⇌ Oxaloacetate_x + NADH_x + H+_x | peroxisome | 1.1.1.37 | c-NAD-MDH1 or mMDH1 or PMDH1 or mMDH2 or MDH or PMDH2 or c-NAD-MDH2 or c-NAD-MDH3 or AT5G58330 | -
malate dehydrogenase [NAD], chloroplast (MDH) | (S)-Malate_p + NAD+ ⇌ Oxaloacetate_p + NADH + H+_p | plastid | 1.1.1.37 | c-NAD-MDH1 or mMDH1 or PMDH1 or mMDH2 or MDH or PMDH2 or c-NAD-MDH2 or c-NAD-MDH3 or AT5G58330 | -
ATP-citrate synthase, putative / ATP-citrate (pro-S-)-lyase, putative / citrate cleavage enzyme, putative | ATP_c + Citrate_c + CoA_c → ADP_c + Orthophosphate_c + Acetyl-CoA + Oxaloacetate_c | cytosol | 2.3.3.8 | ACLA-3 or ACLA-1 or ACLA-2 or ACLB-1 or ACLB-2 | -
fumarate hydratase, putative / fumarase, putative | (S)-Malate_m ⇌ Fumarate + H2O_m | mitochondrion | 4.2.1.2 | FUM1 or FUM2 | -
aconitate hydratase, cytoplasmic, putative / citrate hydro-lyase/aconitase, putative | Citrate_x ⇌ cis-Aconitate + H2O_x | peroxisome | 4.2.1.4 | - | -
aconitate hydratase, cytoplasmic, putative / citrate hydro-lyase/aconitase, putative | cis-Aconitate + H2O_x ⇌ Isocitrate_x | peroxisome | 4.2.1.3 | ACO3 or ACO2 or ACO1 | -

Genes: ICDH, cICDH, AT5G14590, c-NAD-MDH1, mMDH1, PMDH1, mMDH2, MDH, PMDH2, c-NAD-MDH2, c-NAD-MDH3, AT5G58330, PPC1, PPC4, PPC2, PPC3, ACLA-3, ACLA-1, ACLA-2, ACLB-1, ACLB-2, FUM1, FUM2, ACO3, ACO2, ACO1

Subsystem: Reductive carboxylate cycle (CO2 fixation)